Cardiolipin Biosynthesis CL(a-13:0/a-17:0/i-20:0/i-13:0)[rac] (SMP0419040)

Organism: Mus musculus
Category: Metabolite Pathway / Metabolic

Summary:
Cardiolipin (CL) is an important component of the inner mitochondrial membrane where it constitutes about 20% of the total lipid composition. It is essential for the optimal function of numerous enzymes that are involved in mitochondrial energy metabolism (Wikipedia). Cardiolipin biosynthesis occurs mainly in the mitochondria, but there also exists an alternative synthesis route for CDP-diacylglycerol that takes place in the endoplasmic reticulum. This second route may supplement this pathway. All membrane-localized enzymes are coloured dark green in the image. First, dihydroxyacetone phosphate (or glycerone phosphate) from glycolysis is used by the cytosolic enzyme glycerol-3-phosphate dehydrogenase [NAD(+)] to synthesize sn-glycerol 3-phosphate. Second, the mitochondrial outer membrane enzyme glycerol-3-phosphate acyltransferase esterifies an acyl-group to the sn-1 position of sn-glycerol 3-phosphate to form 1-acyl-sn-glycerol 3-phosphate (lysophosphatidic acid or LPA). Third, the enzyme 1-acyl-sn-glycerol-3-phosphate acyltransferase converts LPA into phosphatidic acid (PA or 1,2-diacyl-sn-glycerol 3-phosphate) by esterifying an acyl-group to the sn-2 position of the glycerol backbone. PA is then transferred to the inner mitochondrial membrane to continue cardiolipin synthesis. Fourth, magnesium-dependent phosphatidate cytidylyltransferase catalyzes the conversion of PA into CDP-diacylglycerol. Fifth, CDP-diacylglycerol--glycerol-3-phosphate 3-phosphatidyltransferase synthesizes phosphatidylglycerophosphate (PGP). Sixth, phosphatidylglycerophosphatase and protein-tyrosine phosphatase dephosphorylates PGP to form phosphatidylglycerol (PG). Last, cardiolipin synthase catalyzes the synthesis of cardiolipin by transferring a phosphatidyl group from a second CDP-diacylglycerol to PG. It requires a divalent metal cation cofactor.

References:
PMID 3027100, PMID 3755721, PMID 3015943, PMID 1721057, PMID 16682971, PMID 16141072